Organism: Saccharomyces cerevisiae S288C
Source: YMDB

Reactions of these enzymes among the pathway's metabolites
1. PA(15:1(9Z)/15:1(11Z)) + Hydrogen Ion + Cytidine triphosphate => Pyrophosphate + CDP-DG(15:1(9Z)/15:1(11Z)); enzyme: Phosphatidate cytidylyltransferase (CDS1), Phosphatidate cytidylyltransferase, mitochondrial (TAM41)
2. CDP-DG(15:1(9Z)/15:1(11Z)) + Glycerol 3-phosphate => PGP(15:1(9Z)/15:1(11Z)) + Hydrogen Ion + Cytidine monophosphate; enzyme: CDP-diacylglycerol--glycerol-3-phosphate 3-phosphatidyltransferase (PGS1)
3. PGP(15:1(9Z)/15:1(11Z)) + Water => Phosphate + PG(15:1(9Z)/15:1(11Z)); enzyme: Phosphatidylglycerophosphatase GEP4, mitochondrial (GEP4)
4. PG(15:1(9Z)/15:1(11Z)) + CDP-DG(15:1(11Z)/23:1(9Z)) => Cytidine monophosphate + Hydrogen Ion + CL(15:1(9Z)/15:1(11Z)/15:1(11Z)/23:1(9Z)); enzyme: Cardiolipin synthase (CRD1)
5. CL(15:1(9Z)/15:1(11Z)/15:1(11Z)/23:1(9Z)) => 1-MLCL(0:0/16:0/16:0/16:0); enzyme: Cld1p (N1P9W4)
6. 2-MLCL(16:0/16:0/16:0/0:0) => CL(15:1(9Z)/15:1(11Z)/15:1(11Z)/23:1(9Z)); enzyme: Taz1p (N1NWI7)

Proteins
Probable 1-acyl-sn-glycerol-3-phosphate acyltransferase (SLC1, YDL052C, P33333); Glycerol-3-phosphate O-acyltransferase 1 (GPT1, YBL011W, P32784); Glycerol-3-phosphate O-acyltransferase 2 (GPT2, YKR067W, P36148); Lysophospholipid acyltransferase (ALE1, YOR175C, Q08548); CDP-diacylglycerol--glycerol-3-phosphate 3-phosphatidyltransferase (PGS1, YCL004W, P25578); Phosphatidate cytidylyltransferase (CDS1, YBR029C, P38221); Cardiolipin synthase (CRD1, YDL142C, Q07560); Lipase 5 (TGL5, YOR081C, Q12043); Lipase 4 (TGL4, YKR089C, P36165); Phosphatidylglycerophosphatase GEP4, mitochondrial (GEP4, YHR100C, P38812); Taz1p (N1NWI7); Cld1p (N1P9W4); Mitochondrial distribution and morphology protein 35 (MDM35, YKL053C-A, O60200); Mitochondrial distribution and morphology protein 10 (MDM10, YAL010C, P18409); Maintenance of mitochondrial morphology protein 1 (MMM1, YLL006W, P41800); Mitochondrial distribution and morphology protein 34 (MDM34, YGL219C, P53083); Phosphatidate cytidylyltransferase, mitochondrial (TAM41, YGR046W, P53230); Protein UPS1, mitochondrial (UPS1, YLR193C, Q05776); Lysophosphatidic acid:oleoyl-CoA acyltransferase 1 (LOA1, YPR139C, Q06508); Mitochondrial distribution and morphology protein 12 (MDM12, YOL009C, Q92328)

Metabolites
Coenzyme A; Glycerol 3-phosphate; Pyrophosphate; LPA(16:0/0:0); Cytidine triphosphate; Palmityl-CoA; Dihydroxyacetone phosphate; Cytidine monophosphate; NADPH; NADP; hexadec-2-enoyl-CoA; palmitoyl-CoA; hydron; water; phosphate; PA(16:0/16:1(9Z)); CL(15:1(9Z)/15:1(11Z)/15:1(11Z)/23:1(9Z)); 1-MLCL(0:0/16:0/16:0/16:0); 2-MLCL(16:0/16:0/16:0/0:0); CDP-DG(15:1(11Z)/23:1(9Z)); CDP-DG(15:1(9Z)/15:1(11Z)); PA(15:1(9Z)/15:1(11Z)); PGP(15:1(9Z)/15:1(11Z)); PG(15:1(9Z)/15:1(11Z)); Glycerone phosphate

Pathway: Cardiolipin Biosynthesis CL(15:1(9Z)/15:1(11Z)/15:1(11Z)/23:1(9Z)) (PW012105)